A KEGG organism pathway
Organism: Chryseobacterium sp. D764 (Prokaryotes > Bacteria > Bacteroidota > Chryseobacterium)
The steps and any description are KEGG's general ones. This genome's genes are matched to them by orthology.
Only part of this genome's gene assignments is listed here.

Reaction sequence 1:
(1) beta-D-Glucose 6-phosphate <=> D-Glucono-1,5-lactone 6-phosphate. beta-D-Glucose 6-phosphate + NADP+ <=> D-Glucono-1,5-lactone 6-phosphate + NADPH + H+ (R02736, EC 1.1.1.363, 1.1.1.49). Catalysed by glucose-6-phosphate 1-dehydrogenase: zwf (KYG33_05745). Alternatively: beta-D-Glucose 6-phosphate + NAD+ <=> D-Glucono-1,5-lactone 6-phosphate + NADH + H+ (R10907, EC 1.1.1.363). Catalysed by glucose-6-phosphate 1-dehydrogenase: zwf.
(2) D-Glucono-1,5-lactone 6-phosphate <=> 6-Phospho-D-gluconate. D-Glucono-1,5-lactone 6-phosphate + H2O <=> 6-Phospho-D-gluconate (R02035, EC 3.1.1.31). Catalysed by 6-phosphogluconolactonase: pgl (KYG33_05740).
(3) 6-Phospho-D-gluconate <=> D-Ribulose 5-phosphate. 6-Phospho-D-gluconate + NADP+ <=> D-Ribulose 5-phosphate + CO2 + NADPH + H+ (R01528, EC 1.1.1.44). Catalysed by 6-phosphogluconate dehydrogenase: gndA (KYG33_05750). Alternatively: 6-Phospho-D-gluconate + NAD+ <=> D-Ribulose 5-phosphate + CO2 + NADH + H+ (R10221, EC 1.1.1.343). Catalysed by 6-phosphogluconate dehydrogenase: gndA.
(4) D-Ribulose 5-phosphate <=> D-Xylulose 5-phosphate (R01529, EC 5.1.3.1). Catalysed by ribulose-phosphate 3-epimerase: rpe (KYG33_01750).
(5) From the product of step 3: D-Ribulose 5-phosphate <=> D-Ribose 5-phosphate. D-Ribose 5-phosphate <=> D-Ribulose 5-phosphate (R01056, EC 5.3.1.6). Catalysed by ribose 5-phosphate isomerase B: rpiB (KYG33_14660).
(6) D-Ribose 5-phosphate + D-Xylulose 5-phosphate <=> Sedoheptulose 7-phosphate + D-Glyceraldehyde 3-phosphate. Sedoheptulose 7-phosphate + D-Glyceraldehyde 3-phosphate <=> D-Ribose 5-phosphate + D-Xylulose 5-phosphate (R01641, EC 2.2.1.1). Catalysed by transketolase: KYG33_19450, KYG33_19455.
(7) Sedoheptulose 7-phosphate + D-Glyceraldehyde 3-phosphate <=> D-Erythrose 4-phosphate + D-Fructose 6-phosphate (R08575, EC 2.2.1.2). Catalysed by transaldolase: fsa (KYG33_05400).
(8) D-Erythrose 4-phosphate + D-Xylulose 5-phosphate <=> D-Fructose 6-phosphate + D-Glyceraldehyde 3-phosphate. D-Fructose 6-phosphate + D-Glyceraldehyde 3-phosphate <=> D-Erythrose 4-phosphate + D-Xylulose 5-phosphate (R01067, EC 2.2.1.1). Catalysed by transketolase: KYG33_19450, KYG33_19455.
(9) D-Fructose 6-phosphate <=> alpha-D-Glucose 6-phosphate. alpha-D-Glucose 6-phosphate <=> D-Fructose 6-phosphate (R13199, EC 5.3.1.9). Catalysed by glucose-6-phosphate isomerase: pgi (KYG33_13560).
(10) alpha-D-Glucose 6-phosphate <=> beta-D-Glucose 6-phosphate (R02739, EC 5.3.1.9). Catalysed by glucose-6-phosphate isomerase: pgi.

Reaction sequence 2 (genes listed for only part of it):
(1) CO2 + D-Ribulose 1,5-bisphosphate <=> 3-Phospho-D-glycerate. Reaction R00024.
(2) 3-Phospho-D-glycerate <=> 3-Phospho-D-glyceroyl phosphate. ATP + 3-Phospho-D-glycerate <=> ADP + 3-Phospho-D-glyceroyl phosphate (R01512, EC 2.7.2.3). Catalysed by phosphoglycerate kinase: KYG33_14665.
(3) 3-Phospho-D-glyceroyl phosphate <=> D-Glyceraldehyde 3-phosphate. D-Glyceraldehyde 3-phosphate + Orthophosphate + NAD+ <=> 3-Phospho-D-glyceroyl phosphate + NADH + H+ (R01061, EC 1.2.1.12). Catalysed by glyceraldehyde 3-phosphate dehydrogenase (phosphorylating): gap (KYG33_11250).
(4) D-Glyceraldehyde 3-phosphate <=> Glycerone phosphate (R01015, EC 5.3.1.1). Catalysed by triosephosphate isomerase (TIM): tpiA (KYG33_21300).
(5) D-Glyceraldehyde 3-phosphate + Glycerone phosphate <=> D-Fructose 1,6-bisphosphate. D-Fructose 1,6-bisphosphate <=> Glycerone phosphate + D-Glyceraldehyde 3-phosphate (R01068, EC 4.1.2.13). Catalysed by fructose-bisphosphate aldolase, class II: fbaA (KYG33_15020).
(6) D-Fructose 1,6-bisphosphate <=> D-Fructose 6-phosphate. D-Fructose 1,6-bisphosphate + H2O <=> D-Fructose 6-phosphate + Orthophosphate (R00762, EC 3.1.3.11). Catalysed by fructose-1,6-bisphosphatase I: fbp (KYG33_08870).
(7) D-Fructose 6-phosphate + D-Glyceraldehyde 3-phosphate <=> D-Erythrose 4-phosphate + D-Xylulose 5-phosphate. Reaction R01067 (KYG33_19450, KYG33_19455), as in step 8 of reaction sequence 1.
(8) D-Erythrose 4-phosphate + Glycerone phosphate <=> Sedoheptulose 1,7-bisphosphate. Sedoheptulose 1,7-bisphosphate <=> Glycerone phosphate + D-Erythrose 4-phosphate (R01829, EC 4.1.2.13). Catalysed by fructose-bisphosphate aldolase, class II: fbaA.
(9) From the product of step 7: D-Erythrose 4-phosphate + D-Fructose 6-phosphate <=> Sedoheptulose 7-phosphate + D-Glyceraldehyde 3-phosphate. Reaction R08575 (fsa), as in step 7 of reaction sequence 1.
(10) From the product of step 8: Sedoheptulose 1,7-bisphosphate <=> Sedoheptulose 7-phosphate. Reaction R01845.
(11) Sedoheptulose 7-phosphate + D-Glyceraldehyde 3-phosphate <=> D-Ribose 5-phosphate + D-Xylulose 5-phosphate. Reaction R01641 (KYG33_19450, KYG33_19455), as in step 6 of reaction sequence 1.
(12) D-Ribose 5-phosphate <=> D-Ribulose 5-phosphate. Reaction R01056 (rpiB), as in step 5 of reaction sequence 1.
(13) From the product of step 11: D-Xylulose 5-phosphate <=> D-Ribulose 5-phosphate. Reaction R01529 (rpe), as in step 4 of reaction sequence 1.
(14) D-Ribulose 5-phosphate <=> D-Ribulose 1,5-bisphosphate. Reaction R01523.

Further reactions:
  Acetyl-CoA <=> Malonyl-CoA. ATP + Acetyl-CoA + HCO3- <=> ADP + Orthophosphate + Malonyl-CoA (R00742, EC 6.4.1.2). Catalysed by acetyl-CoA carboxylase, biotin carboxylase subunit: accC (KYG33_12475); acetyl-CoA carboxylase carboxyl transferase subunit beta: accD (KYG33_15015); acetyl-CoA carboxylase biotin carboxyl carrier protein: accB (KYG33_12470).
  (S)-Methylmalonyl-CoA <=> (R)-Methylmalonyl-CoA. (R)-Methylmalonyl-CoA <=> (S)-Methylmalonyl-CoA (R02765, EC 5.1.99.1). Catalysed by methylmalonyl-CoA/ethylmalonyl-CoA epimerase: mce (KYG33_18550).
  (R)-Methylmalonyl-CoA <=> Succinyl-CoA (R00833, EC 5.4.99.2). Catalysed by methylmalonyl-CoA mutase: scpA (KYG33_13655).
  Succinate <=> Fumarate. Quinone + Succinate <=> Hydroquinone + Fumarate (R02164, EC 1.3.5.1). Catalysed by succinate dehydrogenase flavoprotein subunit: KYG33_09440, KYG33_12120.
  Fumarate <=> (S)-Malate. (S)-Malate <=> Fumarate + H2O (R01082, EC 4.2.1.2). Catalysed by fumarate hydratase, class II: fumC (KYG33_13715).
  Acetoacetyl-CoA <=> Acetyl-CoA. 2 Acetyl-CoA <=> CoA + Acetoacetyl-CoA (R00238, EC 2.3.1.9). Catalysed by acetyl-CoA C-acetyltransferase: KYG33_04785.
  Succinate <=> Succinyl-CoA. ATP + Succinate + CoA <=> ADP + Orthophosphate + Succinyl-CoA (R00405, EC 6.2.1.5). Catalysed by succinyl-CoA synthetase alpha subunit: sucD (KYG33_09780); succinyl-CoA synthetase beta subunit: sucC (KYG33_11195).
  Isocitrate <=> cis-Aconitate. Isocitrate <=> cis-Aconitate + H2O (R01900, EC 4.2.1.3). Catalysed by aconitate hydratase 2 / 2-methylisocitrate dehydratase: KYG33_13315.
  cis-Aconitate <=> Citrate. Citrate <=> cis-Aconitate + H2O (R01325, EC 4.2.1.3). Catalysed by aconitate hydratase 2 / 2-methylisocitrate dehydratase: KYG33_13315.
  (2S)-Ethylmalonyl-CoA <=> (2R)-Ethylmalonyl-CoA (R09979, EC 5.1.99.1). Catalysed by methylmalonyl-CoA/ethylmalonyl-CoA epimerase: mce.
  Oxaloacetate + Acetyl-CoA <=> Citrate. Citrate + CoA <=> Acetyl-CoA + H2O + Oxaloacetate (R00351, EC 2.3.3.1, 2.3.3.5). Catalysed by citrate synthase: KYG33_17145; 2-methylcitrate synthase: prpC (KYG33_01545).
  2-Oxoglutarate <=> L-Glutamate. L-Glutamate + NADP+ + H2O <=> 2-Oxoglutarate + Ammonia + NADPH + H+ (R00248, EC 1.4.1.4). Catalysed by glutamate dehydrogenase (NADP+): gdhA (KYG33_15445).
  (S)-2-Hydroxyglutarate <=> 2-Oxoglutarate. (S)-2-Hydroxyglutarate + Quinone <=> 2-Oxoglutarate + Hydroquinone (R12217, EC 1.1.5.13). Catalysed by (S)-2-hydroxyglutarate dehydrogenase: lhgO (KYG33_09940).
  Glutaryl-CoA <=> Crotonoyl-CoA. Glutaryl-CoA + Electron-transferring flavoprotein <=> Crotonoyl-CoA + Reduced electron-transferring flavoprotein + CO2 (R02488, EC 1.3.8.6). Catalysed by glutaryl-CoA dehydrogenase: KYG33_13535.
  2-Phospho-D-glycerate <=> Phosphoenolpyruvate. 2-Phospho-D-glycerate <=> Phosphoenolpyruvate + H2O (R00658, EC 4.2.1.11). Catalysed by enolase 1/2/3: eno (KYG33_17140).
  Phenylacetyl-CoA <=> 2-(1,2-Epoxy-1,2-dihydrophenyl)acetyl-CoA. Phenylacetyl-CoA + Oxygen + NADPH + H+ <=> 2-(1,2-Epoxy-1,2-dihydrophenyl)acetyl-CoA + H2O + NADP+ (R09838, EC 1.14.13.149). Catalysed by ring-1,2-phenylacetyl-CoA epoxidase subunit PaaA: paaA (KYG33_17745); ring-1,2-phenylacetyl-CoA epoxidase subunit PaaB: paaB (KYG33_17750); ring-1,2-phenylacetyl-CoA epoxidase subunit PaaC: paaC (KYG33_17755); ring-1,2-phenylacetyl-CoA epoxidase subunit PaaD: paaJ (KYG33_17765).
  2-Oxepin-2(3H)-ylideneacetyl-CoA <=> 3-Oxo-5,6-dehydrosuberyl-CoA semialdehyde. 2-Oxepin-2(3H)-ylideneacetyl-CoA + H2O <=> 3-Oxo-5,6-dehydrosuberyl-CoA semialdehyde (R09836, EC 3.3.2.12). Catalysed by oxepin-CoA hydrolase / 3-oxo-5,6-dehydrosuberyl-CoA semialdehyde dehydrogenase: paaZ (KYG33_17815).
  3-Oxo-5,6-dehydrosuberyl-CoA semialdehyde <=> 3-Oxo-5,6-dehydrosuberyl-CoA. 3-Oxo-5,6-dehydrosuberyl-CoA semialdehyde + NADP+ + H2O <=> 3-Oxo-5,6-dehydrosuberyl-CoA + NADPH + H+ (R09820, EC 1.2.1.91). Catalysed by oxepin-CoA hydrolase / 3-oxo-5,6-dehydrosuberyl-CoA semialdehyde dehydrogenase: paaZ.
  (3S)-3-Hydroxyadipyl-CoA <=> 3-Oxoadipyl-CoA. (3S)-3-Hydroxyadipyl-CoA + NAD+ <=> 3-Oxoadipyl-CoA + NADH + H+ (R06941, EC 1.1.1.157). Catalysed by 3-hydroxybutyryl-CoA dehydrogenase: KYG33_17775.
  3-Oxoadipyl-CoA <=> Succinyl-CoA. Succinyl-CoA + Acetyl-CoA <=> CoA + 3-Oxoadipyl-CoA (R00829, EC 2.3.1.174). Catalysed by 3-oxoadipyl-CoA thiolase: pcaF (KYG33_17800).
  Acetate <=> Acetyl-CoA. ATP + Acetate + CoA <=> AMP + Diphosphate + Acetyl-CoA (R00235, EC 6.2.1.1). Catalysed by acetyl-CoA synthetase: acs (KYG33_00370).
  5,10-Methylenetetrahydrofolate <=> 5-Methyltetrahydrofolate. 5-Methyltetrahydrofolate + NAD+ <=> 5,10-Methylenetetrahydrofolate + NADH + H+ (R07168, EC 1.5.1.54). Catalysed by methylenetetrahydrofolate reductase (NADH): metF (KYG33_17400).
  L-Aspartate <=> 4-Phospho-L-aspartate. ATP + L-Aspartate <=> ADP + 4-Phospho-L-aspartate (R00480, EC 2.7.2.4). Catalysed by bifunctional aspartokinase / homoserine dehydrogenase 1: thrA (KYG33_11000).
  D-Galacturonate <=> D-Tagaturonate (R01983, EC 5.3.1.12). Catalysed by glucuronate isomerase: uxaC (KYG33_01335).
  D-Fructose 6-phosphate <=> D-Fructose 1,6-bisphosphate. ATP + D-Fructose 6-phosphate <=> ADP + D-Fructose 1,6-bisphosphate (R00756, EC 2.7.1.11). Catalysed by 6-phosphofructokinase 1: pfkA (KYG33_11245).
  Oxaloacetate <=> Phosphoenolpyruvate. ATP + Oxaloacetate <=> ADP + Phosphoenolpyruvate + CO2 (R00341, EC 4.1.1.49). Catalysed by phosphoenolpyruvate carboxykinase (ATP): pckA (KYG33_16575).
  Sulfate <=> Adenylyl sulfate. ATP + Sulfate <=> Diphosphate + Adenylyl sulfate (R00529, EC 2.7.7.4). Catalysed by sulfate adenylyltransferase subunit 2: cysD (KYG33_03955).
  Nitrite <=> Nitric oxide. Nitric oxide + H2O + Ferricytochrome c <=> Nitrite + Ferrocytochrome c + H+ (R00783, EC 1.7.2.1). Catalysed by nitrite reductase (NO-forming): nirK (KYG33_00830).
  Nitrite <=> Nitric oxide. Nitric oxide + H2O + Oxidized azurin <=> Nitrite + Reduced azurin + H+ (R00785, EC 1.7.2.1). Catalysed by nitrite reductase (NO-forming): nirK.
  (Z)-But-2-ene-1,2,3-tricarboxylate <=> (2S,3R)-3-Hydroxybutane-1,2,3-tricarboxylate. (2S,3R)-3-Hydroxybutane-1,2,3-tricarboxylate <=> (Z)-But-2-ene-1,2,3-tricarboxylate + H2O (R04425, EC 4.2.1.99). Catalysed by aconitate hydratase 2 / 2-methylisocitrate dehydratase: KYG33_13315.
  (S)-Malate <=> Oxaloacetate. (S)-Malate + Quinone <=> Oxaloacetate + Hydroquinone (R00361, EC 1.1.5.4). Catalysed by malate dehydrogenase (quinone): mqo (KYG33_19005).
  Nitric oxide <=> Nitrous oxide. 2 Nitric oxide + 2 Ferrocytochrome c + 2 H+ <=> Nitrous oxide + 2 Ferricytochrome c + H2O (R00294, EC 1.7.2.5). Catalysed by nitric oxide reductase subunit B: KYG33_00805.
  Acetaldehyde <=> Acetate. Acetaldehyde + NAD+ + H2O <=> Acetate + NADH + H+ (R00710, EC 1.2.1.3). Catalysed by aldehyde dehydrogenase (NAD+): KYG33_05020.
  Fumarate + Acetoacetate <=> 4-Fumarylacetoacetate. Acetoacetate + Fumarate <=> 4-Fumarylacetoacetate + H2O (R01364, EC 3.7.1.2). Catalysed by fumarylacetoacetase: fahA (KYG33_19670).
  (S)-Malate <=> Glyoxylate. (S)-Malate + CoA <=> Acetyl-CoA + H2O + Glyoxylate (R00472, EC 2.3.3.9). Catalysed by malate synthase: aceB (KYG33_10610).
  Pyruvate <=> Phosphoenolpyruvate. ATP + Pyruvate <=> ADP + Phosphoenolpyruvate (R00200, EC 2.7.1.40). Catalysed by pyruvate kinase: pyk (KYG33_12045).
  Pyruvate <=> Acetyl-CoA. Pyruvate + CoA + NAD+ <=> Acetyl-CoA + CO2 + NADH + H+ (R00209, EC 1.2.1.104). Catalysed by pyruvate dehydrogenase E1 component subunit alpha: pdhA (KYG33_02160); dihydrolipoyl dehydrogenase: lpdA (KYG33_05315), lpdA (KYG33_07435).
  (S)-3-Hydroxybutanoyl-CoA <=> Acetoacetyl-CoA. (S)-3-Hydroxybutanoyl-CoA + NADP+ <=> Acetoacetyl-CoA + NADPH + H+ (R01976, EC 1.1.1.157). Catalysed by 3-hydroxybutyryl-CoA dehydrogenase: KYG33_17775.
  2-Oxoglutarate <=> Succinyl-CoA. 2-Oxoglutarate + CoA + NAD+ <=> Succinyl-CoA + CO2 + NADH + H+ (R08549, EC 1.2.1.105). Catalysed by dihydrolipoyl dehydrogenase: lpdA.
  L-Glutamate <=> L-Glutamyl-tRNA(Glu). tRNA(Glu) + L-Glutamate + ATP <=> L-Glutamyl-tRNA(Glu) + Diphosphate + AMP (R05578, EC 6.1.1.17). Catalysed by glutamyl-tRNA synthetase: gltX (KYG33_12545).
  L-Glutamyl-tRNA(Glu) <=> (S)-4-Amino-5-oxopentanoate. L-Glutamyl-tRNA(Glu) + NADPH + H+ <=> (S)-4-Amino-5-oxopentanoate + tRNA(Glu) + NADP+ (R04109, EC 1.2.1.70). Catalysed by glutamyl-tRNA reductase: hemA (KYG33_15655).
  (S)-4-Amino-5-oxopentanoate <=> 5-Aminolevulinate. 5-Aminolevulinate <=> (S)-4-Amino-5-oxopentanoate (R02272, EC 5.4.3.8). Catalysed by glutamate-1-semialdehyde 2,1-aminomutase: hemL (KYG33_09140).
  5-Aminolevulinate <=> Porphobilinogen. 2 5-Aminolevulinate <=> Porphobilinogen + 2 H2O (R00036, EC 4.2.1.24). Catalysed by porphobilinogen synthase: hemB (KYG33_09755).
  Porphobilinogen <=> Hydroxymethylbilane. 4 Porphobilinogen + H2O <=> Hydroxymethylbilane + 4 Ammonia (R00084, EC 2.5.1.61). Catalysed by hydroxymethylbilane synthase: hemC (KYG33_15650).
  Uroporphyrinogen III <=> Precorrin 2. 2 S-Adenosyl-L-methionine + Uroporphyrinogen III <=> 2 S-Adenosyl-L-homocysteine + Precorrin 2 (R03194, EC 2.1.1.107). Catalysed by uroporphyrin-III C-methyltransferase / precorrin-2 dehydrogenase / sirohydrochlorin ferrochelatase: cobA (KYG33_03975).
  Precorrin 2 <=> Sirohydrochlorin. Precorrin 2 + NAD+ <=> Sirohydrochlorin + NADH + H+ (R03947, EC 1.3.1.76). Catalysed by uroporphyrin-III C-methyltransferase / precorrin-2 dehydrogenase / sirohydrochlorin ferrochelatase: cobA.
  Isocitrate <=> Glyoxylate. Isocitrate <=> Succinate + Glyoxylate (R00479, EC 4.1.3.1). Catalysed by isocitrate/methylisocitrate lyase: aceA (KYG33_10605).
  Hydrogen sulfide + O-Acetyl-L-serine <=> Acetate + L-Cysteine. O-Acetyl-L-serine + Hydrogen sulfide <=> L-Cysteine + Acetate (R00897, EC 2.5.1.47). Catalysed by cysteine synthase: cysK (KYG33_03970).
  2-Phospho-D-glycerate <=> 3-Phospho-D-glycerate (R01518, EC 5.4.2.12). Catalysed by 2,3-bisphosphoglycerate-independent phosphoglycerate mutase: gpmI (KYG33_02025).
  alpha-D-Glucose 6-phosphate <=> beta-D-Fructose 6-phosphate (R02740, EC 5.3.1.9). Catalysed by glucose-6-phosphate isomerase: pgi.
  Urea <=> HCO3- + Ammonia. Urea + 2 H2O <=> HCO3- + 2 Ammonia (R13420, EC 3.5.1.5). Catalysed by urease subunit alpha: ureC (KYG33_08275); urease subunit beta: ureB (KYG33_08280); urease subunit gamma: ureA (KYG33_08285).
  Ethanol <=> Acetaldehyde. Ethanol + NAD+ <=> Acetaldehyde + NADH + H+ (R00754, EC 1.1.1.1). Catalysed by alcohol dehydrogenase, propanol-preferring: adhP (KYG33_09045).
  D-Fructose 1-phosphate <=> Glycerone phosphate. D-Fructose 1-phosphate <=> Glycerone phosphate + D-Glyceraldehyde (R02568, EC 4.1.2.13). Catalysed by fructose-bisphosphate aldolase, class II: fbaA.
  D-Glucuronate <=> D-Fructuronate (R01482, EC 5.3.1.12). Catalysed by glucuronate isomerase: uxaC.
  Pyridoxamine <=> Pyridoxal. Pyridoxamine + H2O + Oxygen <=> Pyridoxal + Ammonia + Hydrogen peroxide (R01710, EC 1.4.3.5). Catalysed by pyridoxamine 5'-phosphate oxidase: pdxH (KYG33_10360).
  Pyridoxine <=> Pyridoxal. Pyridoxine + Oxygen <=> Pyridoxal + Hydrogen peroxide (R01711, EC 1.4.3.5). Catalysed by pyridoxamine 5'-phosphate oxidase: pdxH.
  O-Phospho-L-homoserine <=> L-Threonine. O-Phospho-L-homoserine + H2O <=> L-Threonine + Orthophosphate (R01466, EC 4.2.3.1). Catalysed by threonine synthase: thrC (KYG33_11010).
  L-Homoserine <=> L-Aspartate 4-semialdehyde. L-Homoserine + NAD+ <=> L-Aspartate 4-semialdehyde + NADH + H+ (R01773, EC 1.1.1.3). Catalysed by bifunctional aspartokinase / homoserine dehydrogenase 1: thrA.
  L-Homoserine <=> L-Aspartate 4-semialdehyde. L-Homoserine + NADP+ <=> L-Aspartate 4-semialdehyde + NADPH + H+ (R01775, EC 1.1.1.3). Catalysed by bifunctional aspartokinase / homoserine dehydrogenase 1: thrA.
  Pectin <=> Pectate. Pectin + n H2O <=> n Methanol + Pectate (R02362, EC 3.1.1.11). Catalysed by pectinesterase: KYG33_01310.
  Pectate <=> 4-(4-Deoxy-alpha-D-gluc-4-enuronosyl)-D-galacturonate. Pectate <=> 4-(4-Deoxy-alpha-D-gluc-4-enuronosyl)-D-galacturonate + Pectate (R02361, EC 4.2.2.2). Catalysed by pectate lyase: KYG33_01245.
  LL-2,6-Diaminoheptanedioate <=> meso-2,6-Diaminoheptanedioate (R02735, EC 5.1.1.7). Catalysed by diaminopimelate epimerase: dapF (KYG33_00270).
  meso-2,6-Diaminoheptanedioate <=> L-Lysine. meso-2,6-Diaminoheptanedioate <=> L-Lysine + CO2 (R00451, EC 4.1.1.20). Catalysed by diaminopimelate decarboxylase: lysA (KYG33_13855).
  D-Allose 6-phosphate <=> D-Allulose 6-phosphate (R09030, EC 5.3.1.6). Catalysed by ribose 5-phosphate isomerase B: rpiB.
  O-Phospho-L-serine <=> 3-Phosphonooxypyruvate. O-Phospho-L-serine + 2-Oxoglutarate <=> 3-Phosphonooxypyruvate + L-Glutamate (R04173, EC 2.6.1.52). Catalysed by phosphoserine aminotransferase: serC (KYG33_01835).
  2,3,4,5-Tetrahydrodipicolinate <=> (2S,4S)-4-Hydroxy-2,3,4,5-tetrahydrodipicolinate. 2,3,4,5-Tetrahydrodipicolinate + NAD+ + H2O <=> (2S,4S)-4-Hydroxy-2,3,4,5-tetrahydrodipicolinate + NADH + H+ (R04198, EC 1.17.1.8). Catalysed by 4-hydroxy-tetrahydrodipicolinate reductase: dapB (KYG33_20455).
  2,3,4,5-Tetrahydrodipicolinate <=> (2S,4S)-4-Hydroxy-2,3,4,5-tetrahydrodipicolinate. 2,3,4,5-Tetrahydrodipicolinate + NADP+ + H2O <=> (2S,4S)-4-Hydroxy-2,3,4,5-tetrahydrodipicolinate + NADPH + H+ (R04199, EC 1.17.1.8). Catalysed by 4-hydroxy-tetrahydrodipicolinate reductase: dapB.
  Chloroacetaldehyde <=> Chloroacetic acid. Chloroacetaldehyde + NAD+ + H2O <=> Chloroacetic acid + NADH + H+ (R05286, EC 1.2.1.3). Catalysed by aldehyde dehydrogenase (NAD+): KYG33_05020.
  trans-3-Chloro-2-propene-1-ol <=> trans-3-Chloroallyl aldehyde. trans-3-Chloro-2-propene-1-ol + NAD+ <=> trans-3-Chloroallyl aldehyde + NADH + H+ (R05233, EC 1.1.1.1). Catalysed by alcohol dehydrogenase, propanol-preferring: adhP.
  trans-3-Chloroallyl aldehyde <=> trans-3-Chloroacrylic acid. trans-3-Chloroallyl aldehyde + H2O <=> trans-3-Chloroacrylic acid + 2 H+ (R05237, EC 1.2.1.3). Catalysed by aldehyde dehydrogenase (NAD+): KYG33_05020.
  cis-3-Chloro-2-propene-1-ol <=> cis-3-Chloroallyl aldehyde. cis-3-Chloro-2-propene-1-ol + NAD+ <=> cis-3-Chloroallyl aldehyde + NADH + H+ (R05234, EC 1.1.1.1). Catalysed by alcohol dehydrogenase, propanol-preferring: adhP.
  cis-3-Chloroallyl aldehyde <=> cis-3-Chloroacrylic acid. cis-3-Chloroallyl aldehyde + H2O <=> cis-3-Chloroacrylic acid + 2 H+ (R05238, EC 1.2.1.3). Catalysed by aldehyde dehydrogenase (NAD+): KYG33_05020.
  1-Hydroxymethylnaphthalene <=> 1-Naphthaldehyde. 1-Hydroxymethylnaphthalene + NAD+ <=> 1-Naphthaldehyde + NADH + H+ (R06917, EC 1.1.1.1). Catalysed by alcohol dehydrogenase, propanol-preferring: adhP.
  (2-Naphthyl)methanol <=> 2-Naphthaldehyde. (2-Naphthyl)methanol + NAD+ <=> 2-Naphthaldehyde + NADH + H+ (R06927, EC 1.1.1.1). Catalysed by alcohol dehydrogenase, propanol-preferring: adhP.

Other genes on the map:
  prpB (KYG33_01540): methylisocitrate lyase [K03417; EC 4.1.3.30]

Name of this pathway: Microbial metabolism in diverse environments - Chryseobacterium sp. D764
KEGG pathway chrd01120
Class: Pathway map

Modules complete in this genome:
  Pentose phosphate pathway (Pentose phosphate cycle) (M00004)
  Pentose phosphate pathway, oxidative phase, glucose-6P => ribulose-5P (M00006)
  Pentose phosphate pathway, non-oxidative phase, fructose-6P => ribose-5P (M00007)
  Methylcitrate cycle (M00982)
